Butanoate metabolism in Escherichia coli O157 H7 str 2149
Subsystem of AGORA2 Escherichia coli O157 H7 str 2149, a genome-scale metabolic model of Escherichia coli O157 H7 str 2149, version 2.01. It holds 8 reactions and 7 genes.

1. (S)-3-Hydroxybutanoyl-coa[c] 3-epimerase (3HBCOAE), EC 5.1.2.3
   (S)-3-hydroxybutanoyl-CoA(4-) <=> (R)-3-hydroxybutanoyl-CoA(4-)  (cytosol)
   Genes: A4C44_RS07695 or A4C44_RS27050

2. Acetyl-CoA:acetoacetyl-CoA transferase, reversible (ACACCTr), EC 2.8.3.8
   Acetoacetyl-CoA + Acetate <=> Acetoacetate + Acetyl-CoA  (cytosol)
   Genes: A4C44_RS12270 and A4C44_RS12270

3. Acetyl-CoA:butyrate-CoA transferase, reversible (BUTCTr), EC 2.8.3.8
   Acetate + Butanoyl-CoA <=> Acetyl-CoA + Butyrate  (cytosol)
   Genes: A4C44_RS12270 and A4C44_RS12270

4. glutaryl-CoA dehydrogenase (GLUTCOADH2), EC 1.3.8.6
   FAD + glutaryl-CoA(5-) + H+ => crotonoyl-CoA(4-) + CO2 + FADH2  (cytosol)

5. acyl-CoA dehydrogenase (butanoyl-CoA) (ACOAD1), EC 1.3.8.1
   crotonoyl-CoA(4-) + H+ + NADH <=> Butanoyl-CoA + NAD+  (cytosol)
   Genes: A4C44_RS22650

6. malate decarboxylating oxidoreductase (decarboxylating) (MALDDH), EC 1.1.1.83
   D-Malate + NAD+ => CO2 + NADH + Pyruvate  (cytosol)
   Genes: A4C44_RS11690 and A4C44_RS11690

7. succinate-semialdehyde dehydrogenase (NAD), reversible (SSALxr), EC 1.2.1.16, 1.2.1.24
   H2O + NAD+ + Succinic semialdehyde <=> 2 H+ + NADH + Succinate  (cytosol)
   Genes: A4C44_RS13705

8. succinate-semialdehyde dehydrogenase (NADP), reversible (SSALyr), EC 1.2.1.16
   H2O + NADP+ + Succinic semialdehyde <=> 2 H+ + NADPH + Succinate  (cytosol)
   Genes: A4C44_RS06130

Genes: A4C44_RS07695, A4C44_RS27050, A4C44_RS12270, A4C44_RS22650, A4C44_RS11690, A4C44_RS13705, A4C44_RS06130